S-adenosyl-L-methionine salvage I in an organism or community that the file does not name
Subsystem of Oscillatoria-nigro-viridis (paromita98/RECONSTRUCTION-OF-GENOME-SCALE-METABOLIC-MODEL), a genome-scale metabolic model of an organism or community that the file does not name. It holds 4 reactions and 2 genes.

- Homocysteine + 5-Methyltetrahydropteroyltri-L-glutamate -> L-Methionine + Tetrahydropteroyltri-L-glutamate in the cytosol. 5-Methyltetrahydropteroyltri-L-glutamate:L-homocysteine S-methyltransferase (EC 2.1.1.14), no gene assigned. KEGG R04405; MetaNetX MNXR101555.
- H2O + ATP + L-Methionine -> PPi + Phosphate + H+ + S-Adenosyl-L-methionine in the cytosol. ATP:L-methionine S-adenosyltransferase (EC 2.5.1.6, 2.4.2.13), encoded by NC_019729_1_2570264_2571493. KEGG R00177; MetaNetX MNXR101407.
- 5-Methyltetrahydropteroyltri-L-glutamate + Selenohomocysteine <-> Tetrahydropteroyltri-L-glutamate + Selenomethionine in the cytosol. 5-methyltetrahydropteroyltri-L-glutamate:L-selenohomocysteine Se-methyltransferase (EC 2.1.1.13), encoded by NC_019729_1_310963_307292.
- H2O + ATP + Selenomethionine -> PPi + Phosphate + H+ + Se-Adenosylselenomethionine in the cytosol. ATP:L-selenomethione S-adenosyltransferase (EC 2.5.1.6, 2.4.2.13), encoded by NC_019729_1_2570264_2571493. KEGG R04771; MetaNetX MNXR104321.